Cardiolipin Biosynthesis CL(a-13:0/18:2(9Z,11Z)/i-24:0/a-17:0) (SMP0043629, PW044533)

Organism: Homo sapiens
Category: Disease

Summary
Cardiolipin (CL) is an important component of the inner mitochondrial membrane where it constitutes about 20% of the total lipid composition. It is essential for the optimal function of numerous enzymes that are involved in mitochondrial energy metabolism. (Wikipedia) Cardiolipin biosynthesis occurs mainly in the mitochondria, but there also exists an alternative synthesis route for CDP-diacylglycerol that takes place in the endoplasmic reticulum. This second route may supplement this pathway. All membrane-localized enzymes are coloured dark green in the image. First, dihydroxyacetone phosphate (or glycerone phosphate) from glycolysis is used by the cytosolic enzyme glycerol-3-phosphate dehydrogenase [NAD(+)] to synthesize sn-glycerol 3-phosphate. Second, the mitochondrial outer membrane enzyme glycerol-3-phosphate acyltransferase esterifies an acyl-group to the sn-1 position of sn-glycerol 3-phosphate to form 1-acyl-sn-glycerol 3-phosphate (lysophosphatidic acid or LPA). Third, the enzyme 1-acyl-sn-glycerol-3-phosphate acyltransferase converts LPA into phosphatidic acid (PA or 1,2-diacyl-sn-glycerol 3-phosphate) by esterifying an acyl-group to the sn-2 position of the glycerol backbone. PA is then transferred to the inner mitochondrial membrane to continue cardiolipin synthesis. Fourth, magnesium-dependent phosphatidate cytidylyltransferase catalyzes the conversion of PA into CDP-diacylglycerol. Fifth, CDP-diacylglycerol--glycerol-3-phosphate 3-phosphatidyltransferase synthesizes phosphatidylglycerophosphate (PGP). Sixth, phosphatidylglycerophosphatase and protein-tyrosine phosphatase dephosphorylates PGP to form phosphatidylglycerol (PG). Last, cardiolipin synthase catalyzes the synthesis of cardiolipin by transferring a phosphatidyl group from a second CDP-diacylglycerol to PG. It requires a divalent metal cation cofactor. Newly synthesized cardiolipins undergo remodeling, a process carried out by the enzyme tafazzin. A mutated tafazzin gene disrupts this post-synthetic remodeling and causes Barth syndrome (BTHS), an X-linked human disease (PMID: 16973164). BTHS patients seem to lack acyl specificity and consequently, many potential cardiolipin species can exist (PMID: 16226238).

Reactions
1. NADH + Dihydroxyacetone phosphate + Hydrogen Ion => NAD + Glycerol 3-phosphate; catalyst: Glycerol-3-phosphate dehydrogenase [NAD(+)], cytoplasmic (GPD1)
2. Anteisotridecanoyl-CoA + Glycerol 3-phosphate => Coenzyme A + LPA(a-13:0/0:0); catalyst: Glycerol-3-phosphate acyltransferase 1, mitochondrial (GPAM)
3. LPA(a-13:0/0:0) + (9Z,11Z)-Octadecadienoyl-CoA => Coenzyme A + PA(a-13:0/18:2(9Z,11Z)); catalyst: 1-acyl-sn-glycerol-3-phosphate acyltransferase epsilon (AGPAT5)
4. Cytidine triphosphate + PA(a-13:0/18:2(9Z,11Z)) => CDP-DG(a-13:0/18:2(9Z,11Z)) + Pyrophosphate; catalyst: Phosphatidate cytidylyltransferase 2 (CDS2); EC 2.7.7.41
5. CDP-DG(a-13:0/18:2(9Z,11Z)) + Glycerol 3-phosphate => Cytidine monophosphate + PGP(a-13:0/18:2(9Z,11Z)); catalyst: CDP-diacylglycerol--glycerol-3-phosphate 3-phosphatidyltransferase, mitochondrial (PGS1); EC 2.7.8.5
6. Water + PGP(a-13:0/18:2(9Z,11Z)) => PG(a-13:0/18:2(9Z,11Z)) + Phosphate; catalyst: Phosphatidylglycerophosphatase and protein-tyrosine phosphatase 1 (PTPMT1)
7. PG(a-13:0/18:2(9Z,11Z)) + CDP-DG(i-24:0/a-17:0) => Cytidine monophosphate + CL(a-13:0/18:2(9Z,11Z)/i-24:0/a-17:0); catalyst: Cardiolipin synthase (CRLS1)

Linked pathways
Glycolysis via Dihydroxyacetone phosphate

Proteins
Phosphatidate cytidylyltransferase 2 (CDS2, O95674); Cardiolipin synthase (CRLS1, Q9UJA2); CDP-diacylglycerol--glycerol-3-phosphate 3-phosphatidyltransferase, mitochondrial (PGS1, Q32NB8); Glycerol-3-phosphate acyltransferase 1, mitochondrial (GPAM, Q9HCL2); Glycerol-3-phosphate dehydrogenase [NAD(+)], cytoplasmic (GPD1, P21695); Phosphatidylglycerophosphatase and protein-tyrosine phosphatase 1 (PTPMT1, Q8WUK0); 1-acyl-sn-glycerol-3-phosphate acyltransferase epsilon (AGPAT5, Q9NUQ2)

Metabolites
(9Z,11Z)-Octadecadienoyl-CoA; Anteisotridecanoyl-CoA; CDP-DG(a-13:0/18:2(9Z,11Z)); CDP-DG(i-24:0/a-17:0); CL(a-13:0/18:2(9Z,11Z)/i-24:0/a-17:0); Coenzyme A; Cytidine monophosphate; Cytidine triphosphate; Dihydroxyacetone phosphate; Glycerol 3-phosphate; Hydrogen Ion; LPA(a-13:0/0:0); NAD; NADH; PA(a-13:0/18:2(9Z,11Z)); PG(a-13:0/18:2(9Z,11Z)); PGP(a-13:0/18:2(9Z,11Z)); Phosphate; Pyrophosphate; Water

References
PMID 16678169, PMID 21173190, PMID 22409430, PMID 18238778, PMID 16460752, PMID 24549054, PMID 7772607, PMID 14702039, PMID 17974005